suberin monomers biosynthesis in Turicimonas muris
Subsystem of YL45 (AGStecher/OMM12-Resource), a genome-scale metabolic model of Turicimonas muris. It holds 53 reactions and 2 genes.

1. Butanoate:CoA ligase (AMP-forming) (rxn00873_c0), EC 6.2.1.2, 6.2.1.3
   ATP + CoA + Butyrate => PPi + H+ + AMP + Butyryl-CoA  (cytosol)
   Genes: QQQ95969_1

2. 4-Coumarate:CoA ligase (AMP-forming) (rxn01182_c0), EC 6.2.1.12
   ATP + CoA + 4-Coumarate => PPi + H+ + AMP + 4-Coumaroyl-CoA  (cytosol)
   Genes: QQQ96776_1

3. Caffeate:CoA ligase (AMP-forming) (rxn01427_c0), EC 6.2.1.12
   ATP + CoA + Caffeate => PPi + H+ + AMP + Caffeoyl-CoA  (cytosol)
   Genes: QQQ96776_1

4. Ferulate:CoA ligase (AMP-forming) (rxn01571_c0), EC 6.2.1.12
   ATP + CoA + Ferulate => PPi + H+ + AMP + Feruloyl-CoA  (cytosol)
   Genes: QQQ95969_1 or QQQ96776_1

5. Sinapate:CoA ligase (AMP-forming) (rxn01590_c0), EC 6.2.1.12
   ATP + CoA + Sinapate => PPi + H+ + AMP + Sinapoyl-CoA  (cytosol)
   Genes: QQQ96776_1

6. trans-Cinnamate:CoA ligase (AMP-forming) (rxn01613_c0), EC 6.2.1.12
   ATP + CoA + (E)-Cinnamate => PPi + H+ + AMP + Cinnamoyl-CoA  (cytosol)
   Genes: QQQ96776_1

7. 4-coumarate:CoA ligase (AMP-forming) (rxn04437_c0), EC 6.2.1.12
   ATP + CoA + 5-Hydroxyferulate => PPi + AMP + 5-Hydroxyferuloyl-CoA  (cytosol)
   Genes: QQQ96776_1

8. FACOAL140(ISO) (rxn05247_c0), EC 6.2.1.2, 6.2.1.3
   ATP + CoA + fa1 => PPi + AMP + fa1coa  (cytosol)
   Genes: QQQ95969_1

9. FACOAL150(anteiso) (rxn05248_c0), EC 6.2.1.2, 6.2.1.3
   ATP + CoA + fa4 => PPi + AMP + fa4coa  (cytosol)
   Genes: QQQ95969_1

10. FACOAL150(ISO) (rxn05249_c0), EC 6.2.1.2, 6.2.1.3
   ATP + CoA + fa3 => PPi + AMP + fa3coa  (cytosol)
   Genes: QQQ95969_1

11. FACOAL160(ISO) (rxn05250_c0), EC 6.2.1.2, 6.2.1.3
   ATP + CoA + fa6 => PPi + AMP + fa6coa  (cytosol)
   Genes: QQQ95969_1

12. FACOAL170(anteiso) (rxn05251_c0), EC 6.2.1.2, 6.2.1.3
   ATP + CoA + fa12 => PPi + AMP + fa12coa  (cytosol)
   Genes: QQQ95969_1

13. FACOAL170(ISO) (rxn05252_c0), EC 6.2.1.2, 6.2.1.3
   ATP + CoA + fa11 => PPi + AMP + fa11coa  (cytosol)
   Genes: QQQ95969_1

14. fatty-acid-CoA ligase (decanoate transport via vectoral Co-A coupling) (rxn08448_c0), EC 6.2.1.2, 6.2.1.3
   ATP [cytosol] + CoA [cytosol] + H+ [extracellular space] + Decanoate [extracellular space] => PPi [cytosol] + 2 H+ [cytosol] + AMP [cytosol] + Decanoyl-CoA [cytosol]
   Genes: QQQ95969_1

15. decanoyl-CoA hydrolase (rxn08439_c0), EC 3.1.2.2
   H2O + Decanoyl-CoA => H+ + CoA + Decanoate  (cytosol)

16. fatty-acid--CoA ligase (decanoate), peroxisomal (rxn09453_c0), EC 6.2.1.2, 6.2.1.3
   ATP + CoA + Decanoate => PPi + H+ + AMP + Decanoyl-CoA  (cytosol)
   Genes: QQQ95969_1

17. fatty-acid-CoA ligase (dodecanoate transport via vectoral Co-A coupling) (rxn08449_c0), EC 6.2.1.2, 6.2.1.3
   ATP [cytosol] + CoA [cytosol] + H+ [extracellular space] + ddca [extracellular space] => PPi [cytosol] + 2 H+ [cytosol] + AMP [cytosol] + Lauroyl-CoA [cytosol]
   Genes: QQQ95969_1

18. lauroyl-CoA hydrolase (rxn08440_c0), EC 3.1.2.2
   H2O + Lauroyl-CoA => H+ + CoA + ddca  (cytosol)

19. acyl-coenzyme A ligase (rxn09452_c0), EC 6.2.1.2, 6.2.1.3
   ATP + CoA + ddca => PPi + H+ + AMP + Lauroyl-CoA  (cytosol)
   Genes: QQQ95969_1

20. fatty-acid-CoA ligase (tetradecanoate transport via vectoral Co-A coupling) (rxn08450_c0), EC 6.2.1.2, 6.2.1.3
   ATP [cytosol] + CoA [cytosol] + H+ [extracellular space] + Myristic acid [extracellular space] => PPi [cytosol] + 2 H+ [cytosol] + AMP [cytosol] + Myristoyl-CoA [cytosol]
   Genes: QQQ95969_1

21. myristoyl-CoA hydrolase (rxn08441_c0), EC 3.1.2.2
   H2O + Myristoyl-CoA => H+ + CoA + Myristic acid  (cytosol)

22. acyl-coenzyme A ligase (rxn05736_c0), EC 6.2.1.2, 6.2.1.3
   ATP + CoA + Myristic acid => PPi + H+ + AMP + Myristoyl-CoA  (cytosol)
   Genes: QQQ95969_1

23. fatty-acid-CoA ligase (tetradecenoate transport via vectoral Co-A coupling) (rxn08451_c0), EC 6.2.1.2, 6.2.1.3
   ATP [cytosol] + CoA [cytosol] + H+ [extracellular space] + tetradecenoate [extracellular space] => PPi [cytosol] + H+ [cytosol] + AMP [cytosol] + Tetradecenoyl-CoA [cytosol]
   Genes: QQQ95969_1

24. fatty-acid-CoA ligase (hexadecanoate transport via vectoral Co-A coupling) (rxn08452_c0), EC 6.2.1.2, 6.2.1.3
   ATP [cytosol] + CoA [cytosol] + H+ [extracellular space] + Palmitate [extracellular space] => PPi [cytosol] + 2 H+ [cytosol] + AMP [cytosol] + Palmitoyl-CoA [cytosol]
   Genes: QQQ95969_1

25. Palmitoyl-CoA hydrolase (rxn00943_c0), EC 3.1.2.2
   H2O + Palmitoyl-CoA => H+ + CoA + Palmitate  (cytosol)

26. Palmitate:CoA ligase (AMP-forming) (rxn00947_c0), EC 6.2.1.2, 6.2.1.3
   ATP + CoA + Palmitate => PPi + H+ + AMP + Palmitoyl-CoA  (cytosol)
   Genes: QQQ95969_1

27. fatty-acid-CoA ligase (hexadecenoate transport via vectoral Co-A coupling) (rxn08453_c0), EC 6.2.1.2, 6.2.1.3
   ATP [cytosol] + CoA [cytosol] + H+ [extracellular space] + hexadecenoate [extracellular space] => PPi [cytosol] + H+ [cytosol] + AMP [cytosol] + Hexadecenoyl-CoA [cytosol]
   Genes: QQQ95969_1

28. fatty-acid-CoA ligase (octadecanoate transport via vectoral Co-A coupling) (rxn08454_c0), EC 6.2.1.2, 6.2.1.3
   ATP [cytosol] + CoA [cytosol] + H+ [extracellular space] + ocdca [extracellular space] => PPi [cytosol] + 2 H+ [cytosol] + AMP [cytosol] + strcoa [cytosol]
   Genes: QQQ95969_1

29. Stearoyl-CoA hydrolase (rxn08444_c0), EC 3.1.2.2
   H2O + strcoa => H+ + CoA + ocdca  (cytosol)

30. acyl-coenzyme A ligase (rxn09449_c0), EC 6.2.1.2, 6.2.1.3
   ATP + CoA + ocdca => PPi + H+ + AMP + strcoa  (cytosol)
   Genes: QQQ95969_1

31. fatty-acid-CoA ligase (octadecenoate transport via vectoral Co-A coupling) (rxn08455_c0), EC 6.2.1.2, 6.2.1.3
   ATP [cytosol] + CoA [cytosol] + H+ [extracellular space] + octadecenoate [extracellular space] => PPi [cytosol] + H+ [cytosol] + AMP [cytosol] + Octadecenoyl-CoA [cytosol]
   Genes: QQQ95969_1

32. fatty-acid-CoA ligase (hexanoate transport via vectoral Co-A coupling) (rxn08456_c0), EC 6.2.1.2, 6.2.1.3
   ATP [cytosol] + CoA [cytosol] + H+ [extracellular space] + Hexanoate [extracellular space] => PPi [cytosol] + 2 H+ [cytosol] + AMP [cytosol] + Hexanoyl-CoA [cytosol]
   Genes: QQQ95969_1

33. fatty-acid-CoA ligase (octanoate transport via vectoral Co-A coupling) (rxn08457_c0), EC 6.2.1.2, 6.2.1.3
   ATP [cytosol] + CoA [cytosol] + H+ [extracellular space] + octanoate [extracellular space] => PPi [cytosol] + 2 H+ [cytosol] + AMP [cytosol] + Octanoyl-CoA [cytosol]
   Genes: QQQ95969_1

34. octanoyl-CoA ligase (rxn09444_c0), EC 6.2.1.2, 6.2.1.3
   ATP + CoA + octanoate => PPi + H+ + AMP + Octanoyl-CoA  (cytosol)
   Genes: QQQ95969_1

35. fatty-acid--CoA ligase (octadecynoate) (rxn09447_c0), EC 6.2.1.2, 6.2.1.3
   ATP + CoA + octadecynoate => PPi + AMP + Octadecynoyl-CoA  (cytosol)
   Genes: QQQ95969_1

36. fatty-acid--CoA ligase (Iso-C16:1) (rxn10019_c0), EC 6.2.1.2, 6.2.1.3
   ATP + CoA + Fatty acid (Iso-C16:1) <=> PPi + H+ + AMP + Iso-C16:1 CoA  (cytosol)
   Genes: QQQ95969_1

37. fatty-acid--CoA ligase (anteiso-C17:1) (rxn10020_c0), EC 6.2.1.2, 6.2.1.3
   ATP + CoA + Fatty acid (Anteiso-C17:1) <=> PPi + H+ + AMP + Anteiso-C17:1 CoA  (cytosol)
   Genes: QQQ95969_1

38. fatty-acid--CoA ligase (Iso-C17:1) (rxn10021_c0), EC 6.2.1.2, 6.2.1.3
   ATP + CoA + Fatty acid (Iso-C17:1) <=> PPi + H+ + AMP + Iso-C17:1 CoA  (cytosol)
   Genes: QQQ95969_1

39. fatty-acid--CoA ligase (Iso-C14:0) (rxn10404_c0), EC 6.2.1.2, 6.2.1.3
   ATP + CoA + fa1 => PPi + AMP + Iso-C14:0 CoA  (cytosol)
   Genes: QQQ95969_1

40. fatty-acid--CoA ligase (anteiso-C15:0) (rxn10405_c0), EC 6.2.1.2, 6.2.1.3
   ATP + CoA + fa4 => PPi + AMP + Anteiso-C15:0 CoA  (cytosol)
   Genes: QQQ95969_1

41. fatty-acid--CoA ligase (Iso-C15:0) (rxn10406_c0), EC 6.2.1.2, 6.2.1.3
   ATP + CoA + fa3 => PPi + AMP + Iso-C15:0 CoA  (cytosol)
   Genes: QQQ95969_1

42. fatty-acid--CoA ligase (Iso-C16:0) (rxn10407_c0), EC 6.2.1.2, 6.2.1.3
   ATP + CoA + fa6 => PPi + AMP + Iso-C16:0 CoA  (cytosol)
   Genes: QQQ95969_1

43. fatty-acid--CoA ligase (Iso-C17:0) (rxn10409_c0), EC 6.2.1.2, 6.2.1.3
   ATP + CoA + fa11 => PPi + AMP + Iso-C17:0 CoA  (cytosol)
   Genes: QQQ95969_1

44. Icosanoyl-CoA hydrolase (rxn11710_c0), EC 3.1.2.2
   H2O + Icosanoyl-CoA => 2 H+ + CoA + Arachidic acid  (cytosol)

45. Oleoyl-CoA hydrolase (rxn11711_c0), EC 3.1.2.2
   H2O + Oleoyl-CoA => H+ + CoA + Oleate  (cytosol)

46. acyl coa transferase (c18:1(c9)) (rxn12282_c0), EC 6.2.1.2, 6.2.1.3
   ATP + CoA + Oleate => PPi + H+ + AMP + cis-octadec-9-enoyl-coa  (cytosol)
   Genes: QQQ95969_1

47. Linoleoyl-CoA hydrolase (rxn11712_c0), EC 3.1.2.2
   H2O + Linoleoyl-CoA => 2 H+ + CoA + Linoleate  (cytosol)

48. rxn11713 (rxn11713_c0), EC 3.1.2.2
   H2O + alpha-Linolenoyl-CoA => 2 H+ + CoA + Linolenate  (cytosol)

49. rxn11714 (rxn11714_c0), EC 3.1.2.2
   H2O + (5Z,8Z,11Z,14Z,17Z)-Icosapentaenoyl-CoA => 2 H+ + CoA + Eicosapentaenoic acid  (cytosol)

50. rxn11715 (rxn11715_c0), EC 3.1.2.2
   H2O + (4Z,7Z,10Z,13Z,16Z,19Z)-Docosahexaenoyl-CoA => 2 H+ + CoA + Docosahexaenoic acid  (cytosol)

51. rxn11716 (rxn11716_c0), EC 3.1.2.2
   H2O + gamma-Linolenoyl-CoA => 2 H+ + CoA + Gamolenic acid  (cytosol)

52. rxn11717 (rxn11717_c0), EC 3.1.2.2
   H2O + 8,11,14-Icosatrienoyl-CoA => 2 H+ + CoA + 8,11,14-Icosatrienoate  (cytosol)

53. rxn11718 (rxn11718_c0), EC 3.1.2.2
   H2O + Arachidonyl-CoA => 2 H+ + CoA + Arachidonate  (cytosol)